2-oxoglutarate decarboxylation to succinyl-CoA in an organism or community that the file does not name
Subsystem of GCA_036503815.1 (dienerlab/2026_strain_course), a genome-scale metabolic model of an organism or community that the file does not name. It holds 13 reactions and 8 genes.

- Pyruvate + NAD + CoA -> CO2 + NADH + Acetyl-CoA in the cytosol. pyruvate:NAD+ 2-oxidoreductase (CoA-acetylating) (EC 1.2.1.104), encoded by AP027764_1_3708. KEGG R00209; MetaNetX MNXR102425.
- NAD + Glycine + Tetrahydrofolate -> CO2 + NH3 + NADH + 5-10-Methylenetetrahydrofolate in the cytosol. glycine synthase (EC 1.4.1.27), encoded by AP027764_1_863. KEGG R01221; MetaNetX MNXR100330.
- NAD + Dihydrolipoamide <-> H+ + NADH + Lipoamide in the cytosol. Dihydrolipoamide:NAD+ oxidoreductase (EC 1.8.1.4), encoded by AP027764_1_236 or AP027764_1_3511 or AP027764_1_3706 or AP027764_1_4291. KEGG R01698; MetaNetX MNXR100066.
- H+ + 2-Oxoglutarate + Lipoamide -> CO2 + S-Succinyldihydrolipoamide in the cytosol. 2-oxoglutarate:[dihydrolipoyllysine-residue succinyltransferase]-lipoyllysine 2-oxidoreductase (decarboxylating, acceptor-succinylating) (EC 1.2.4.2), encoded by AP027764_1_3111.
- Succinyl-CoA + Dihydrolipoamide <-> CoA + S-Succinyldihydrolipoamide in the cytosol. succinyl-CoA:enzyme N6-(dihydrolipoyl)lysine S-succinyltransferase (EC 2.3.1.61), encoded by AP027764_1_3110.
- 3-Carboxy-1-hydroxypropyl-ThPP + Lipoamide <-> TPP + S-Succinyldihydrolipoamide in the cytosol. 3-Carboxy-1-hydroxypropyl-ThPP:lipoamde (EC 1.2.4.2), encoded by AP027764_1_3111.
- H+ + TPP + 2-Oxoglutarate -> CO2 + 3-Carboxy-1-hydroxypropyl-ThPP in the cytosol. 2-Oxoglutarate:Thiamin diphosphate 2-oxidoreductase(decarboxylating (EC 1.2.4.2), encoded by AP027764_1_3111. KEGG R00621; MetaNetX MNXR105310.
- H+ + Lipoamide + 2-Oxoadipate -> CO2 + S-Glutaryldihydrolipoamide in the cytosol. 2-Oxoadipate:lipoamde 2-oxidoreductase(decarboxylating and (EC 1.2.4.2), encoded by AP027764_1_3111.
- Dihydrolipoamide + Glutaryl-CoA <-> H+ + CoA + S-Glutaryldihydrolipoamide in the cytosol. Glutaryl-CoA:dihydrolipoamide S-succinyltransferase (EC 2.3.1.61), encoded by AP027764_1_3110.
- H+ + NAD + CoA + 2-Oxoadipate -> CO2 + NADH + Glutaryl-CoA in the cytosol. 2-oxoadipate dehydrogenase complex (EC 1.2.4.2), encoded by AP027764_1_236 or AP027764_1_3110 or AP027764_1_3111 or AP027764_1_3511 or AP027764_1_3706 or AP027764_1_4291. KEGG R01933; MetaNetX MNXR94818.
- NAD + Dihydrolipolprotein <-> H+ + NADH + Lipoylprotein in the cytosol. dihydrolipoylprotein:NAD+ oxidoreductase (EC 1.8.1.4), encoded by AP027764_1_236 or AP027764_1_3511 or AP027764_1_3706 or AP027764_1_4291. KEGG R03815; MetaNetX MNXR100069.
- NAD + 2-Oxoglutarate + CoA -> CO2 + NADH + Succinyl-CoA in the cytosol. 2-Oxoglutarate dehydrogenase complex (EC 1.2.4.2), encoded by AP027764_1_236 or AP027764_1_3110 or AP027764_1_3111 or AP027764_1_3511 or AP027764_1_3706 or AP027764_1_4291. KEGG R08549; MetaNetX MNXR95655.
- NAD + Dihydrolipoamide-E <-> H+ + NADH + Enzyme N6-(lipoyl)lysine in the cytosol. enzyme N6-(dihydrolipoyl)lysine:NAD+ oxidoreductase (EC 1.8.1.4), encoded by AP027764_1_236 or AP027764_1_3511 or AP027764_1_3706 or AP027764_1_4291.

Genes: AP027764_1_3708, AP027764_1_3111, AP027764_1_863, AP027764_1_236, AP027764_1_3511, AP027764_1_3706, AP027764_1_4291, AP027764_1_3110